# Microbial metabolism in diverse environments - Metabacillus sediminilitoris (part 1 of 2)
KEGG pathway msem01120
Organism: Metabacillus sediminilitoris (Prokaryotes > Bacteria > Bacilli > Metabacillus)
Genes are placed on KEGG's reference pathway by orthology. The organism may not use every step.
Class: Pathway map

Pentose phosphate pathway (Pentose phosphate cycle) (module M00004, complete in this genome)
Step 1: beta-D-Glucose 6-phosphate <=> D-Glucono-1,5-lactone 6-phosphate. beta-D-Glucose 6-phosphate + NADP+ <=> D-Glucono-1,5-lactone 6-phosphate + NADPH + H+ (R02736, EC 1.1.1.363, 1.1.1.49). Catalysed by glucose-6-phosphate 1-dehydrogenase: GMB29_08310, GMB29_18855. Alternatively: beta-D-Glucose 6-phosphate + NAD+ <=> D-Glucono-1,5-lactone 6-phosphate + NADH + H+ (R10907, EC 1.1.1.363). Catalysed by glucose-6-phosphate 1-dehydrogenase: GMB29_08310, GMB29_18855.
Step 2: D-Glucono-1,5-lactone 6-phosphate <=> 6-Phospho-D-gluconate. D-Glucono-1,5-lactone 6-phosphate + H2O <=> 6-Phospho-D-gluconate (R02035, EC 3.1.1.31). Catalysed by 6-phosphogluconolactonase: GMB29_15395.
Step 3: 6-Phospho-D-gluconate <=> D-Ribulose 5-phosphate. 6-Phospho-D-gluconate + NADP+ <=> D-Ribulose 5-phosphate + CO2 + NADPH + H+ (R01528, EC 1.1.1.44). Catalysed by 6-phosphogluconate dehydrogenase: gnd (GMB29_04360), gndA (GMB29_07315), gnd (GMB29_08320). Alternatively: 6-Phospho-D-gluconate + NAD+ <=> D-Ribulose 5-phosphate + CO2 + NADH + H+ (R10221, EC 1.1.1.343). Catalysed by 6-phosphogluconate dehydrogenase: gnd, gndA.
Step 4: D-Ribulose 5-phosphate <=> D-Xylulose 5-phosphate (R01529, EC 5.1.3.1). Catalysed by ribulose-phosphate 3-epimerase: rpe (GMB29_06185), GMB29_17625.
Step 5: From the product of step 3: D-Ribulose 5-phosphate <=> D-Ribose 5-phosphate. D-Ribose 5-phosphate <=> D-Ribulose 5-phosphate (R01056, EC 5.3.1.6). Catalysed by ribose 5-phosphate isomerase A: rpiA (GMB29_07625), rpiA (GMB29_08305); ribose 5-phosphate isomerase B: rpiB (GMB29_08975), rpiB (GMB29_25625).
Step 6: D-Ribose 5-phosphate + D-Xylulose 5-phosphate <=> Sedoheptulose 7-phosphate + D-Glyceraldehyde 3-phosphate. Sedoheptulose 7-phosphate + D-Glyceraldehyde 3-phosphate <=> D-Ribose 5-phosphate + D-Xylulose 5-phosphate (R01641, EC 2.2.1.1). Catalysed by transketolase: tkt (GMB29_08315), GMB29_08940, GMB29_08945, tkt (GMB29_23455).
Step 7: Sedoheptulose 7-phosphate + D-Glyceraldehyde 3-phosphate <=> D-Erythrose 4-phosphate + D-Fructose 6-phosphate (R08575, EC 2.2.1.2). Catalysed by transaldolase: fsa (GMB29_08325).
Step 8: D-Erythrose 4-phosphate + D-Xylulose 5-phosphate <=> D-Fructose 6-phosphate + D-Glyceraldehyde 3-phosphate. D-Fructose 6-phosphate + D-Glyceraldehyde 3-phosphate <=> D-Erythrose 4-phosphate + D-Xylulose 5-phosphate (R01067, EC 2.2.1.1). Catalysed by transketolase: tkt, GMB29_08940, GMB29_08945.
Step 9: D-Fructose 6-phosphate <=> alpha-D-Glucose 6-phosphate. alpha-D-Glucose 6-phosphate <=> D-Fructose 6-phosphate (R13199, EC 5.3.1.9). Catalysed by glucose-6-phosphate isomerase: GMB29_08330, GMB29_22665; glucose-6-phosphate isomerase, archaeal: GMB29_22455.
Step 10: alpha-D-Glucose 6-phosphate <=> beta-D-Glucose 6-phosphate (R02739, EC 5.3.1.9). Catalysed by glucose-6-phosphate isomerase: GMB29_08330, GMB29_22665; glucose-6-phosphate isomerase, archaeal: GMB29_22455.

Formaldehyde assimilation, ribulose monophosphate pathway (module M00345, complete in this genome)
Step 1: D-Ribulose 5-phosphate + Formaldehyde <=> D-arabino-Hex-3-ulose 6-phosphate (R05338, EC 4.1.2.43). Catalysed by 3-hexulose-6-phosphate synthase: GMB29_08440.
Step 2: D-arabino-Hex-3-ulose 6-phosphate <=> D-Fructose 6-phosphate (R05339, EC 5.3.1.27). Catalysed by 6-phospho-3-hexuloisomerase: hxlB (GMB29_08445).
Step 3: D-Fructose 6-phosphate <=> D-Fructose 1,6-bisphosphate. ATP + D-Fructose 6-phosphate <=> ADP + D-Fructose 1,6-bisphosphate (R00756, EC 2.7.1.11). Catalysed by 6-phosphofructokinase 1: pfkA (GMB29_16990), pfkA (GMB29_20885), GMB29_23460.
Step 4: D-Fructose 1,6-bisphosphate <=> D-Glyceraldehyde 3-phosphate. D-Fructose 1,6-bisphosphate <=> Glycerone phosphate + D-Glyceraldehyde 3-phosphate (R01068, EC 4.1.2.13). Catalysed by fructose-bisphosphate aldolase, class II: GMB29_06295, GMB29_09590, GMB29_24460, GMB29_25155, GMB29_25160, GMB29_25730.

Assimilatory sulfate reduction, sulfate => H2S (module M00176, complete in this genome)
Step 1: Sulfate <=> Adenylyl sulfate. ATP + Sulfate <=> Diphosphate + Adenylyl sulfate (R00529, EC 2.7.7.4). Catalysed by sulfate adenylyltransferase: sat (GMB29_17725).
Step 2: Adenylyl sulfate <=> 3'-Phosphoadenylyl sulfate. ATP + Adenylyl sulfate <=> ADP + 3'-Phosphoadenylyl sulfate (R00509, EC 2.7.1.25). Catalysed by adenylylsulfate kinase: cysC (GMB29_17720).
Step 3: 3'-Phosphoadenylyl sulfate <=> Sulfite. Thioredoxin + 3'-Phosphoadenylyl sulfate <=> Thioredoxin disulfide + Sulfite + Adenosine 3',5'-bisphosphate (R02021, EC 1.8.4.8). Catalysed by phosphoadenosine phosphosulfate reductase: GMB29_17735.
Step 4: Sulfite <=> Hydrogen sulfide. Hydrogen sulfide + 3 NADP+ + 3 H2O <=> Sulfite + 3 NADPH + 3 H+ (R00858, EC 1.8.1.2). Catalysed by sulfite reductase (NADPH) flavoprotein alpha-component: GMB29_21895; sulfite reductase (NADPH) hemoprotein beta-component: cysI (GMB29_21890).

Assimilatory nitrate reduction, nitrate => ammonia (module M00531, complete in this genome)
Step 1: Nitrate <=> Nitrite. Nitrite + Acceptor + H2O <=> Nitrate + Reduced acceptor (R00798, EC 1.7.99.-). Catalysed by assimilatory nitrate reductase catalytic subunit: GMB29_26075.
Step 2: Nitrite <=> Ammonia. Ammonia + 3 NAD+ + 2 H2O <=> Nitrite + 3 NADH + 3 H+ (R00787, EC 1.7.1.4). Catalysed by nitrite reductase [NAD(P)H] small subunit: nirD (GMB29_26065); nitrite reductase [NAD(P)H] large subunit: GMB29_26070, GMB29_26080. Alternatively: Ammonia + 3 NADP+ + 2 H2O <=> Nitrite + 3 NADPH + 3 H+ (R00789, EC 1.7.1.4). Catalysed by nitrite reductase [NAD(P)H] small subunit: nirD; nitrite reductase [NAD(P)H] large subunit: GMB29_26070, GMB29_26080.

Phosphate acetyltransferase-acetate kinase pathway, acetyl-CoA => acetate (module M00579, complete in this genome)
Step 1: Acetyl-CoA <=> Acetyl phosphate. Acetyl-CoA + Orthophosphate <=> CoA + Acetyl phosphate (R00230, EC 2.3.1.8). Catalysed by phosphate acetyltransferase: pta (GMB29_25870).
Step 2: Acetyl phosphate <=> Acetate. ATP + Acetate <=> ADP + Acetyl phosphate (R00315, EC 2.7.2.1). Catalysed by acetate kinase: GMB29_10685, GMB29_20985.

CAM (Crassulacean acid metabolism), dark (module M00168, complete in this genome)
Step 1: Phosphoenolpyruvate + CO2 <=> Oxaloacetate. Orthophosphate + Oxaloacetate <=> H2O + Phosphoenolpyruvate + CO2 (R00345, EC 4.1.1.31). Catalysed by phosphoenolpyruvate carboxylase: GMB29_06990.
Step 2: Oxaloacetate <=> (S)-Malate. (S)-Malate + NAD+ <=> Oxaloacetate + NADH + H+ (R00342, EC 1.1.1.37). Catalysed by malate dehydrogenase: mdh (GMB29_20850).

Reductive citrate cycle (Arnon-Buchanan cycle) (module M00173, partly present)
Step 1: Acetyl-CoA <=> Pyruvate. 2 Reduced ferredoxin + Acetyl-CoA + CO2 + 2 H+ <=> 2 Oxidized ferredoxin + Pyruvate + CoA (R01196, EC 1.2.7.11). Catalysed by 2-oxoglutarate/2-oxoacid ferredoxin oxidoreductase subunit alpha: GMB29_17015; 2-oxoglutarate/2-oxoacid ferredoxin oxidoreductase subunit beta: GMB29_17010.
Step 2: Pyruvate <=> Phosphoenolpyruvate. ATP + Pyruvate + Orthophosphate <=> AMP + Phosphoenolpyruvate + Diphosphate (R00206, EC 2.7.9.1). Catalysed by pyruvate, orthophosphate dikinase: GMB29_06125.
Step 3: Phosphoenolpyruvate <=> Oxaloacetate. Reaction R00345 (GMB29_06990), as in step 1 of module M00168.
Alternative to steps 2-3: Pyruvate <=> Oxaloacetate. ATP + Pyruvate + HCO3- <=> ADP + Orthophosphate + Oxaloacetate (R00344, EC 6.4.1.1). Catalysed by pyruvate carboxylase: pyc (GMB29_18130).
Step 4: Oxaloacetate <=> (S)-Malate. Reaction R00342 (mdh), as in step 2 of module M00168.
Step 5: (S)-Malate <=> Fumarate. (S)-Malate <=> Fumarate + H2O (R01082, EC 4.2.1.2). Catalysed by fumarate hydratase, class I: GMB29_02395; fumarate hydratase, class II: fumC (GMB29_23310).
Step 6: Fumarate <=> Succinate. Quinone + Succinate <=> Hydroquinone + Fumarate (R02164, EC 1.3.5.1). Catalysed by succinate dehydrogenase flavoprotein subunit: sdhA (GMB29_20620); succinate dehydrogenase iron-sulfur subunit: sdhB (GMB29_20615); succinate dehydrogenase cytochrome b subunit: GMB29_20625.
Step 7: Succinate <=> Succinyl-CoA. ATP + Succinate + CoA <=> ADP + Orthophosphate + Succinyl-CoA (R00405, EC 6.2.1.5). Catalysed by succinyl-CoA synthetase alpha subunit: sucD (GMB29_17480); succinyl-CoA synthetase beta subunit: sucC (GMB29_17485).
Step 8: Succinyl-CoA <=> 2-Oxoglutarate. 2 Reduced ferredoxin + Succinyl-CoA + CO2 + 2 H+ <=> 2 Oxidized ferredoxin + 2-Oxoglutarate + CoA (R01197, EC 1.2.7.11, 1.2.7.3). Catalysed by 2-oxoglutarate/2-oxoacid ferredoxin oxidoreductase subunit alpha: GMB29_17015; 2-oxoglutarate/2-oxoacid ferredoxin oxidoreductase subunit beta: GMB29_17010.
Step 9: 2-Oxoglutarate <=> Isocitrate. Isocitrate + NADP+ <=> 2-Oxoglutarate + CO2 + NADPH + H+ (R00267, EC 1.1.1.42). Catalysed by isocitrate dehydrogenase: GMB29_20855.
Step 10: Isocitrate <=> cis-Aconitate. Isocitrate <=> cis-Aconitate + H2O (R01900, EC 4.2.1.3). Catalysed by aconitate hydratase: acnA (GMB29_13990).
Step 11: cis-Aconitate <=> Citrate. Citrate <=> cis-Aconitate + H2O (R01325, EC 4.2.1.3). Catalysed by aconitate hydratase: acnA.
Step 12: Citrate <=> (3S)-Citryl-CoA. Reaction R01322. No gene is listed for this step.
Step 13: (3S)-Citryl-CoA <=> Oxaloacetate + Acetyl-CoA. Reaction R00354. No gene is listed for this step.

Reductive pentose phosphate cycle (Calvin cycle) (module M00165, partly present)
Step 1: CO2 + D-Ribulose 1,5-bisphosphate <=> 3-Phospho-D-glycerate. Reaction R00024. No gene is listed for this step.
Step 2: 3-Phospho-D-glycerate <=> 3-Phospho-D-glyceroyl phosphate. ATP + 3-Phospho-D-glycerate <=> ADP + 3-Phospho-D-glyceroyl phosphate (R01512, EC 2.7.2.3). Catalysed by phosphoglycerate kinase: pgk (GMB29_23885).
Step 3: 3-Phospho-D-glyceroyl phosphate <=> D-Glyceraldehyde 3-phosphate. D-Glyceraldehyde 3-phosphate + Orthophosphate + NAD+ <=> 3-Phospho-D-glyceroyl phosphate + NADH + H+ (R01061, EC 1.2.1.12, 1.2.1.59). Catalysed by glyceraldehyde 3-phosphate dehydrogenase (phosphorylating): gap (GMB29_23890); glyceraldehyde-3-phosphate dehydrogenase (NAD(P)+) (phosphorylating): GMB29_10690, GMB29_20800. Alternatively: D-Glyceraldehyde 3-phosphate + Orthophosphate + NADP+ <=> 3-Phospho-D-glyceroyl phosphate + NADPH + H+ (R01063, EC 1.2.1.59). Catalysed by glyceraldehyde-3-phosphate dehydrogenase (NAD(P)+) (phosphorylating): GMB29_10690, GMB29_20800.
Step 4: D-Glyceraldehyde 3-phosphate <=> Glycerone phosphate (R01015, EC 5.3.1.1). Catalysed by triosephosphate isomerase (TIM): GMB29_23880.
Step 5: D-Glyceraldehyde 3-phosphate + Glycerone phosphate <=> D-Fructose 1,6-bisphosphate. Reaction R01068 (GMB29_06295, GMB29_09590, GMB29_24460, GMB29_25155, GMB29_25160, GMB29_25730), as in step 4 of module M00345.
Step 6: D-Fructose 1,6-bisphosphate <=> D-Fructose 6-phosphate. D-Fructose 1,6-bisphosphate + H2O <=> D-Fructose 6-phosphate + Orthophosphate (R00762, EC 3.1.3.11). Catalysed by fructose-1,6-bisphosphatase II: glpX (GMB29_08300), glpX (GMB29_25720); fructose-1,6-bisphosphatase III: GMB29_09220.
Step 7: D-Fructose 6-phosphate + D-Glyceraldehyde 3-phosphate <=> D-Erythrose 4-phosphate + D-Xylulose 5-phosphate. Reaction R01067 (tkt, GMB29_08940, GMB29_08945), as in step 8 of module M00004.
Step 8: D-Erythrose 4-phosphate + Glycerone phosphate <=> Sedoheptulose 1,7-bisphosphate. Sedoheptulose 1,7-bisphosphate <=> Glycerone phosphate + D-Erythrose 4-phosphate (R01829, EC 4.1.2.13). Catalysed by fructose-bisphosphate aldolase, class II: GMB29_06295, GMB29_09590, GMB29_24460, GMB29_25155, GMB29_25160, GMB29_25730.
Step 9: From the product of step 7: D-Erythrose 4-phosphate + D-Fructose 6-phosphate <=> Sedoheptulose 7-phosphate + D-Glyceraldehyde 3-phosphate. Reaction R08575 (fsa), as in step 7 of module M00004.
Step 10: From the product of step 8: Sedoheptulose 1,7-bisphosphate <=> Sedoheptulose 7-phosphate. Reaction R01845. No gene is listed for this step.
Step 11: Sedoheptulose 7-phosphate + D-Glyceraldehyde 3-phosphate <=> D-Ribose 5-phosphate + D-Xylulose 5-phosphate. Reaction R01641 (tkt, GMB29_08940, GMB29_08945), as in step 6 of module M00004.
Step 12: D-Ribose 5-phosphate <=> D-Ribulose 5-phosphate. Reaction R01056 (rpiA, rpiB), as in step 5 of module M00004.
Step 13: From the product of step 11: D-Xylulose 5-phosphate <=> D-Ribulose 5-phosphate. Reaction R01529 (rpe, GMB29_17625), as in step 4 of module M00004.
Step 14: D-Ribulose 5-phosphate <=> D-Ribulose 1,5-bisphosphate. Reaction R01523. No gene is listed for this step.

Lysine degradation, bacteria, L-lysine => glutarate => succinate/acetyl-CoA (module M00957, partly present)
Step 1: L-Lysine <=> 5-Aminopentanamide. Reaction R00449. No gene is listed for this step.
Step 2: 5-Aminopentanamide <=> 5-Aminopentanoate. Reaction R02273. No gene is listed for this step.
Step 3: 5-Aminopentanoate <=> 5-Oxopentanoate. 5-Aminopentanoate + 2-Oxoglutarate <=> 5-Oxopentanoate + L-Glutamate (R02274, EC 2.6.1.48). Catalysed by 4-aminobutyrate aminotransferase / (S)-3-amino-2-methylpropionate transaminase / 5-aminovalerate transaminase: gabT (GMB29_07775).
Step 4: 5-Oxopentanoate <=> Glutarate. 5-Oxopentanoate + NAD+ + H2O <=> Glutarate + NADH + H+ (R02401, EC 1.2.1.20). Catalysed by succinate-semialdehyde dehydrogenase / glutarate-semialdehyde dehydrogenase: GMB29_07780, GMB29_22745.
Step 5: Glutarate + 2-Oxoglutarate <=> (S)-2-Hydroxyglutarate + Succinate. Glutarate + 2-Oxoglutarate + Oxygen <=> (S)-2-Hydroxyglutarate + Succinate + CO2 (R12216, EC 1.14.11.64). Catalysed by glutarate dioxygenase: csiD (GMB29_11690).
Step 6: (S)-2-Hydroxyglutarate <=> 2-Oxoglutarate. (S)-2-Hydroxyglutarate + Quinone <=> 2-Oxoglutarate + Hydroquinone (R12217, EC 1.1.5.13). Catalysed by (S)-2-hydroxyglutarate dehydrogenase: lhgO (GMB29_11680).
Step 7: From the product of step 4: Glutarate <=> Glutaryl-CoA. Reaction R13035. No gene is listed for this step.
Step 8: Glutaryl-CoA <=> Crotonoyl-CoA. Reaction R02488. No gene is listed for this step.
Step 9: Crotonoyl-CoA <=> (S)-3-Hydroxybutanoyl-CoA. (S)-3-Hydroxybutanoyl-CoA <=> Crotonoyl-CoA + H2O (R03026, EC 4.2.1.17). Catalysed by enoyl-CoA hydratase: GMB29_20660.
Step 10: (S)-3-Hydroxybutanoyl-CoA <=> Acetoacetyl-CoA. (S)-3-Hydroxybutanoyl-CoA + NAD+ <=> Acetoacetyl-CoA + NADH + H+ (R01975, EC 1.1.1.35). Catalysed by 3-hydroxyacyl-CoA dehydrogenase: GMB29_23175.
Step 11: Acetoacetyl-CoA <=> Acetyl-CoA. 2 Acetyl-CoA <=> CoA + Acetoacetyl-CoA (R00238, EC 2.3.1.16, 2.3.1.9). Catalysed by acetyl-CoA C-acetyltransferase: GMB29_10065, GMB29_10450, GMB29_10610, GMB29_12295, GMB29_21845, GMB29_23545, GMB29_25780; acetyl-CoA acyltransferase: GMB29_23170.

Semi-phosphorylative Entner-Doudoroff pathway, gluconate => glycerate-3P (module M00308, partly present)
Step 1: D-Gluconic acid <=> 2-Dehydro-3-deoxy-D-gluconate. Reaction R01538. No gene is listed for this step.
Step 2: 2-Dehydro-3-deoxy-D-gluconate <=> 2-Dehydro-3-deoxy-6-phospho-D-gluconate. ATP + 2-Dehydro-3-deoxy-D-gluconate <=> ADP + 2-Dehydro-3-deoxy-6-phospho-D-gluconate (R01541, EC 2.7.1.45). Catalysed by 2-dehydro-3-deoxygluconokinase: GMB29_08425, GMB29_13570, GMB29_25295.
Step 3: 2-Dehydro-3-deoxy-6-phospho-D-gluconate <=> D-Glyceraldehyde 3-phosphate + Pyruvate (R05605, EC 4.1.2.14). Catalysed by 2-dehydro-3-deoxyphosphogluconate aldolase / (4S)-4-hydroxy-2-oxoglutarate aldolase: eda (GMB29_08450), eda (GMB29_13575), eda (GMB29_22450).
Step 4: D-Glyceraldehyde 3-phosphate <=> 3-Phospho-D-glyceroyl phosphate. Reaction R01061 (gap, GMB29_10690, GMB29_20800), as in step 3 of module M00165. Alternatively: Reaction R01063 (GMB29_10690, GMB29_20800), as in step 3 of module M00165.
Step 5: 3-Phospho-D-glyceroyl phosphate <=> 3-Phospho-D-glycerate. Reaction R01512 (pgk), as in step 2 of module M00165.

Methylcitrate cycle (module M00982, partly present)
Step 1: Oxaloacetate + Propanoyl-CoA <=> 2-Methylcitrate. 2-Methylcitrate + CoA <=> Propanoyl-CoA + Oxaloacetate + H2O (R00931, EC 2.3.3.5). Catalysed by 2-methylcitrate synthase: citZ (GMB29_20860).
Step 2: 2-Methylcitrate <=> 2-Methyl-trans-aconitate. Reaction R11263. No gene is listed for this step.
Step 3: 2-Methyl-trans-aconitate <=> (Z)-But-2-ene-1,2,3-tricarboxylate. Reaction R11264. No gene is listed for this step.
Step 4: (Z)-But-2-ene-1,2,3-tricarboxylate <=> (2S,3R)-3-Hydroxybutane-1,2,3-tricarboxylate. (2S,3R)-3-Hydroxybutane-1,2,3-tricarboxylate <=> (Z)-But-2-ene-1,2,3-tricarboxylate + H2O (R04425, EC 4.2.1.99). Catalysed by aconitate hydratase A / 2-methylisocitrate dehydratase: acnA.
Step 5: (2S,3R)-3-Hydroxybutane-1,2,3-tricarboxylate <=> Succinate. (2S,3R)-3-Hydroxybutane-1,2,3-tricarboxylate <=> Pyruvate + Succinate (R00409, EC 4.1.3.30). Catalysed by isocitrate/methylisocitrate lyase: aceA (GMB29_04525).
Step 6: Succinate <=> Fumarate. Reaction R02164 (sdhA, sdhB, GMB29_20625), as in step 6 of module M00173.
Step 7: Fumarate <=> (S)-Malate. Reaction R01082 (GMB29_02395, fumC), as in step 5 of module M00173.
Step 8: (S)-Malate <=> Oxaloacetate. Reaction R00342 (mdh), as in step 2 of module M00168. Alternatively: (S)-Malate + Quinone <=> Oxaloacetate + Hydroquinone (R00361, EC 1.1.5.4). Catalysed by malate dehydrogenase (quinone): GMB29_09180, GMB29_10700.

Homoprotocatechuate degradation, homoprotocatechuate => 2-oxohept-3-enedioate (module M00533, partly present)
Step 1: 3,4-Dihydroxyphenylacetate <=> 2-Hydroxy-5-carboxymethylmuconate semialdehyde. Reaction R03303. No gene is listed for this step.
Step 2: 2-Hydroxy-5-carboxymethylmuconate semialdehyde <=> 5-Carboxymethyl-2-hydroxymuconate. 2-Hydroxy-5-carboxymethylmuconate semialdehyde + NAD+ + H2O <=> 5-Carboxymethyl-2-hydroxymuconate + NADH + H+ (R04418, EC 1.2.1.60). Catalysed by 5-carboxymethyl-2-hydroxymuconic-semialdehyde dehydrogenase: hpaE (GMB29_05740).
Step 3: 5-Carboxymethyl-2-hydroxymuconate <=> 5-Carboxy-2-oxohept-3-enedioate (R04379, EC 5.3.3.10). Catalysed by 5-carboxymethyl-2-hydroxymuconate isomerase: GMB29_05700.
Step 4: 5-Carboxy-2-oxohept-3-enedioate <=> 2-Hydroxyhepta-2,4-dienedioate. 5-Carboxy-2-oxohept-3-enedioate <=> 2-Hydroxyhepta-2,4-dienedioate + CO2 (R04380, EC 4.1.1.68). Catalysed by 5-oxopent-3-ene-1,2,5-tricarboxylate decarboxylase / 2-hydroxyhepta-2,4-diene-1,7-dioate isomerase: GMB29_05705, GMB29_05710.
Step 5: 2-Hydroxyhepta-2,4-dienedioate <=> 2-Oxohept-3-enedioate. 2-Oxohept-3-enedioate <=> 2-Hydroxyhepta-2,4-dienedioate (R04134, EC 5.3.3.-). Catalysed by 5-oxopent-3-ene-1,2,5-tricarboxylate decarboxylase / 2-hydroxyhepta-2,4-diene-1,7-dioate isomerase: GMB29_05705, GMB29_05710.

Galacturonate degradation, bacteria, galacturonate => pyruvate + glyceraldehyde-3P (module M00631, partly present)
Step 1: D-Galacturonate <=> D-Tagaturonate (R01983, EC 5.3.1.12). Catalysed by glucuronate isomerase: uxaC (GMB29_07350).
Step 2: D-Tagaturonate <=> D-Altronate. Reaction R02555. No gene is listed for this step.
Step 3: D-Altronate <=> 2-Dehydro-3-deoxy-D-gluconate. D-Altronate <=> 2-Dehydro-3-deoxy-D-gluconate + H2O (R01540, EC 4.2.1.7). Catalysed by altronate dehydratase small subunit: GMB29_13530; altronate dehydratase large subunit: GMB29_13535.
Step 4: 2-Dehydro-3-deoxy-D-gluconate <=> 2-Dehydro-3-deoxy-6-phospho-D-gluconate. Reaction R01541 (GMB29_08425, GMB29_13570, GMB29_25295), as in step 2 of module M00308.
Step 5: 2-Dehydro-3-deoxy-6-phospho-D-gluconate <=> Pyruvate + D-Glyceraldehyde 3-phosphate. Reaction R05605 (eda), as in step 3 of module M00308.

Coenzyme M biosynthesis (module M00358, partly present)
Step 1: Phosphoenolpyruvate <=> (2R)-O-Phospho-3-sulfolactate. (2R)-O-Phospho-3-sulfolactate <=> Sulfite + Phosphoenolpyruvate (R07476, EC 4.4.1.19). Catalysed by phosphosulfolactate synthase: GMB29_21975.
Step 2: (2R)-O-Phospho-3-sulfolactate <=> (2R)-3-Sulfolactate. (2R)-O-Phospho-3-sulfolactate + H2O <=> (2R)-3-Sulfolactate + Orthophosphate (R05789, EC 3.1.3.71). Catalysed by 2-phosphosulfolactate phosphatase: GMB29_21960.
Step 3: (2R)-3-Sulfolactate <=> 3-Sulfopyruvate. (2R)-3-Sulfolactate + NAD+ <=> 3-Sulfopyruvate + NADH + H+ (R07136, EC 1.1.1.37). Catalysed by malate dehydrogenase: mdh.
Step 4: 3-Sulfopyruvate <=> Sulfoacetaldehyde. Reaction R05774. No gene is listed for this step.
Step 5: Sulfoacetaldehyde <=> Coenzyme M. Reaction R09153. No gene is listed for this step.

Further reactions
Acetyl-CoA <=> Malonyl-CoA. ATP + Acetyl-CoA + HCO3- <=> ADP + Orthophosphate + Malonyl-CoA (R00742, EC 6.4.1.2). Catalysed by acetyl-CoA carboxylase, biotin carboxylase subunit: accC (GMB29_09350), GMB29_13170, accC (GMB29_19125); acetyl-CoA carboxylase carboxyl transferase subunit alpha: accA (GMB29_20890); acetyl-CoA carboxylase carboxyl transferase subunit beta: GMB29_20895; acetyl-CoA carboxylase biotin carboxyl carrier protein: accB (GMB29_09345), GMB29_13155, accB (GMB29_19130).
Propanoyl-CoA <=> (S)-Methylmalonyl-CoA. ATP + Propanoyl-CoA + HCO3- <=> ADP + Orthophosphate + (S)-Methylmalonyl-CoA (R01859, EC 6.4.1.3). Catalysed by propionyl-CoA carboxylase beta subunit: GMB29_18920.
(S)-Methylmalonyl-CoA <=> (R)-Methylmalonyl-CoA. (R)-Methylmalonyl-CoA <=> (S)-Methylmalonyl-CoA (R02765, EC 5.1.99.1). Catalysed by methylmalonyl-CoA/ethylmalonyl-CoA epimerase: mce (GMB29_18925).
(R)-Methylmalonyl-CoA <=> Succinyl-CoA (R00833, EC 5.4.99.2). Catalysed by methylmalonyl-CoA mutase: scpA (GMB29_18970), GMB29_18975.
Catechol <=> 2-Hydroxymuconate semialdehyde. Catechol + Oxygen <=> 2-Hydroxymuconate semialdehyde (R00816, EC 1.13.11.2). Catalysed by catechol 2,3-dioxygenase: GMB29_26050.
2-Hydroxymuconate <=> gamma-Oxalocrotonate (R03966, EC 5.3.2.6). Catalysed by 4-oxalocrotonate tautomerase: GMB29_10740, GMB29_25835.
4-Hydroxy-2-oxopentanoate <=> Pyruvate + Acetaldehyde. Acetaldehyde + Pyruvate <=> 4-Hydroxy-2-oxopentanoate (R00750, EC 4.1.3.39). Catalysed by 4-hydroxy 2-oxovalerate aldolase: GMB29_13845.
4-Methylcatechol <=> 2-Hydroxy-5-methyl-cis,cis-muconic semialdehyde. 4-Methylcatechol + Oxygen <=> 2-Hydroxy-5-methyl-cis,cis-muconic semialdehyde (R05295, EC 1.13.11.2). Catalysed by catechol 2,3-dioxygenase: GMB29_26050.
2-Hydroxy-5-methyl-cis,cis-muconate <=> 2-Oxo-5-methyl-cis-muconate (R05389, EC 5.3.2.6). Catalysed by 4-oxalocrotonate tautomerase: GMB29_10740, GMB29_25835.
(R)-3-Hydroxybutanoyl-CoA <=> Crotonoyl-CoA. (R)-3-Hydroxybutanoyl-CoA <=> Crotonoyl-CoA + H2O (R03027, EC 4.2.1.55). Catalysed by 3-hydroxybutyryl-CoA dehydratase: GMB29_11890, GMB29_20845.
(2S)-Ethylmalonyl-CoA <=> (2R)-Ethylmalonyl-CoA (R09979, EC 5.1.99.1). Catalysed by methylmalonyl-CoA/ethylmalonyl-CoA epimerase: mce.
Oxaloacetate + Acetyl-CoA <=> Citrate. Citrate + CoA <=> Acetyl-CoA + H2O + Oxaloacetate (R00351, EC 2.3.3.1, 2.3.3.5). Catalysed by citrate synthase: citZ.
Isocitrate <=> Oxalosuccinate. Isocitrate + NADP+ <=> Oxalosuccinate + NADPH + H+ (R01899, EC 1.1.1.42). Catalysed by isocitrate dehydrogenase: GMB29_20855.
Oxalosuccinate <=> 2-Oxoglutarate. Oxalosuccinate <=> 2-Oxoglutarate + CO2 (R00268, EC 1.1.1.42). Catalysed by isocitrate dehydrogenase: GMB29_20855.
2-Oxoglutarate <=> L-Glutamate. L-Glutamate + NADP+ + H2O <=> 2-Oxoglutarate + Ammonia + NADPH + H+ (R00248, EC 1.4.1.13, 1.4.1.3, 1.4.1.4). Catalysed by glutamate dehydrogenase (NAD(P)+): GMB29_10215; glutamate dehydrogenase (NADP+): GMB29_08980; glutamate synthase (NADPH) large chain: gltB (GMB29_12730); glutamate synthase (NADPH) small chain: gltD (GMB29_09960), gltD (GMB29_12735).
L-Lysine <=> D-Lysine (R00460, EC 5.1.1.10). Catalysed by amino-acid racemase: GMB29_06005.
Glycine <=> L-Serine. 5,10-Methylenetetrahydrofolate + Glycine + H2O <=> Tetrahydrofolate + L-Serine (R00945, EC 2.1.2.1). Catalysed by glycine hydroxymethyltransferase: GMB29_06040, GMB29_25615.
Hydroxypyruvate <=> D-Glycerate. D-Glycerate + NAD+ <=> Hydroxypyruvate + NADH + H+ (R01388, EC 1.1.1.26, 1.1.1.81). Catalysed by glyoxylate reductase: GMB29_23020; glyoxylate/hydroxypyruvate/2-ketogluconate reductase: GMB29_15250.
D-Glycerate <=> 2-Phospho-D-glycerate. D-Glycerate + ATP <=> 2-Phospho-D-glycerate + ADP (R08572, EC 2.7.1.165). Catalysed by glycerate 2-kinase: GMB29_14315.
2-Phospho-D-glycerate <=> Phosphoenolpyruvate. 2-Phospho-D-glycerate <=> Phosphoenolpyruvate + H2O (R00658, EC 4.2.1.11). Catalysed by enolase 1/2/3: GMB29_23870.
trans-3-Hydroxycinnamate <=> trans-2,3-Dihydroxycinnamate. trans-3-Hydroxycinnamate + Oxygen + NADH + H+ <=> trans-2,3-Dihydroxycinnamate + H2O + NAD+ (R06787, EC 1.14.13.127). Catalysed by 3-(3-hydroxy-phenyl)propionate hydroxylase: GMB29_06360.
4-Methylbenzyl alcohol <=> p-Tolualdehyde. 4-Methylbenzyl alcohol + NAD+ <=> p-Tolualdehyde + NADH + H+ (R05282, EC 1.1.1.90). Catalysed by aryl-alcohol dehydrogenase: GMB29_12615.
2-Methylbenzyl alcohol <=> 2-Methylbenzaldehyde. 2-Methylbenzyl alcohol + NAD+ <=> 2-Methylbenzaldehyde + NADH + H+ (R05348, EC 1.1.1.90). Catalysed by aryl-alcohol dehydrogenase: GMB29_12615.
3-Methylbenzyl alcohol <=> 3-Methylbenzaldehyde. 3-Methylbenzyl alcohol + NAD+ <=> 3-Methylbenzaldehyde + NADH + H+ (R05347, EC 1.1.1.90). Catalysed by aryl-alcohol dehydrogenase: GMB29_12615.
Phenylacetic acid <=> Phenylacetyl-CoA. ATP + Phenylacetic acid + CoA <=> AMP + Diphosphate + Phenylacetyl-CoA (R02539, EC 6.2.1.30). Catalysed by phenylacetate-CoA ligase: GMB29_06365.
Phenylacetyl-CoA <=> 2-(1,2-Epoxy-1,2-dihydrophenyl)acetyl-CoA. Phenylacetyl-CoA + Oxygen + NADPH + H+ <=> 2-(1,2-Epoxy-1,2-dihydrophenyl)acetyl-CoA + H2O + NADP+ (R09838, EC 1.14.13.149). Catalysed by ring-1,2-phenylacetyl-CoA epoxidase subunit PaaA: GMB29_14640; ring-1,2-phenylacetyl-CoA epoxidase subunit PaaC: GMB29_14625.
(3S)-3-Hydroxyadipyl-CoA <=> 3-Oxoadipyl-CoA. (3S)-3-Hydroxyadipyl-CoA + NAD+ <=> 3-Oxoadipyl-CoA + NADH + H+ (R06941, EC 1.1.1.157). Catalysed by 3-hydroxybutyryl-CoA dehydrogenase: GMB29_10445, GMB29_10615, GMB29_13420, GMB29_14615, GMB29_14620, GMB29_25775.
3-Oxoadipyl-CoA <=> Succinyl-CoA. Succinyl-CoA + Acetyl-CoA <=> CoA + 3-Oxoadipyl-CoA (R00829, EC 2.3.1.16). Catalysed by acetyl-CoA acyltransferase: GMB29_23170.
Acetate <=> Acetyl-CoA. ATP + Acetate + CoA <=> AMP + Diphosphate + Acetyl-CoA (R00235, EC 6.2.1.1). Catalysed by acetyl-CoA synthetase: GMB29_21025, acsA (GMB29_21090).
Formate + Tetrahydrofolate <=> 10-Formyltetrahydrofolate. Tetrahydrofolate + Formate + ATP <=> ADP + Orthophosphate + 10-Formyltetrahydrofolate (R00943, EC 6.3.4.3). Catalysed by formate--tetrahydrofolate ligase: GMB29_16070.
10-Formyltetrahydrofolate <=> 5,10-Methenyltetrahydrofolate. 5,10-Methenyltetrahydrofolate + H2O <=> 10-Formyltetrahydrofolate + H+ (R01655, EC 3.5.4.9). Catalysed by methylenetetrahydrofolate dehydrogenase (NADP+) / methenyltetrahydrofolate cyclohydrolase: folD (GMB29_19110).
5,10-Methenyltetrahydrofolate <=> 5,10-Methylenetetrahydrofolate. 5,10-Methylenetetrahydrofolate + NADP+ <=> 5,10-Methenyltetrahydrofolate + NADPH (R01220, EC 1.5.1.5). Catalysed by methylenetetrahydrofolate dehydrogenase (NADP+) / methenyltetrahydrofolate cyclohydrolase: folD.
5,10-Methylenetetrahydrofolate <=> 5-Methyltetrahydrofolate. 5-Methyltetrahydrofolate + NAD+ <=> 5,10-Methylenetetrahydrofolate + NADH + H+ (R07168, EC 1.5.1.54). Catalysed by methionine synthase / methylenetetrahydrofolate reductase (NADH): GMB29_04725.
Cadaverine <=> 5-Aminopentanal. Cadaverine + 2-Oxoglutarate <=> 5-Aminopentanal + L-Glutamate (R12214, EC 2.6.1.82). Catalysed by putrescine aminotransferase: GMB29_07770.
D-Galactonate <=> 2-Dehydro-3-deoxy-D-galactonate. D-Galactonate <=> 2-Dehydro-3-deoxy-D-galactonate + H2O (R03033, EC 4.2.1.6). Catalysed by galactonate dehydratase: dgoD (GMB29_13545).
L-Aspartate <=> 4-Phospho-L-aspartate. ATP + L-Aspartate <=> ADP + 4-Phospho-L-aspartate (R00480, EC 2.7.2.4). Catalysed by aspartate kinase: GMB29_02175, dapG (GMB29_17140), GMB29_20635.
4-Phospho-L-aspartate <=> L-Aspartate 4-semialdehyde. L-Aspartate 4-semialdehyde + Orthophosphate + NADP+ <=> 4-Phospho-L-aspartate + NADPH + H+ (R02291, EC 1.2.1.11). Catalysed by aspartate-semialdehyde dehydrogenase: asd (GMB29_17145).
